One subsystem of 2775506928_genes (wtscott31/megasphaera-mjr8396c-gem), a genome-scale metabolic model of an organism or community that the file does not name: 36 reactions and 5 genes.

reaction | equation | compartment | EC | gene rule | PMID
(3R)-3-Hydroxybutanoyl-[acyl-carrier-protein] hydro-lyase | D-3-Hydroxyhexanoyl-[acp] <=> H2O + (2E)-Hexenoyl-[acp] | cytosol | 2.3.1.85, 2.3.1.86 | 2776381232 or 2776381414 or 2776381760 or 2776381761 or 2776381762 | -
(3R)-3-Hydroxypalmitoyl-[acyl-carrier-protein] hydro-lyase | R-3-hydroxypalmitoyl-acyl-carrierprotein- <=> H2O + (2E)-Hexadecenoyl-[acp] | cytosol | 2.3.1.85, 2.3.1.86 | 2776381232 or 2776381414 or 2776381760 or 2776381761 or 2776381762 | -
(3R)-3-Hydroxybutanoyl-[acyl-carrier-protein] hydro-lyase | (R)-3-Hydroxyoctanoyl-[acyl-carrier protein] => H2O + (2E)-Octenoyl-[acp] | cytosol | 2.3.1.85, 2.3.1.86 | 2776381232 or 2776381414 or 2776381760 or 2776381761 or 2776381762 | -
(3R)-3-Hydroxypalmitoyl-[acyl-carrier-protein] hydro-lyase | HMA <=> H2O + (2E)-Tetradecenoyl-[acp] | cytosol | 2.3.1.85, 2.3.1.86 | 2776381232 or 2776381414 or 2776381760 or 2776381761 or 2776381762 | -
(3R)-3-Hydroxypalmitoyl-[acyl-carrier-protein]:NADP+ oxidoreductase | NADP + R-3-hydroxypalmitoyl-acyl-carrierprotein- <=> H+ + NADPH + 3-oxohexadecanoyl-acp | cytosol | 2.3.1.85, 2.3.1.86 | 2776381232 or 2776381414 or 2776381760 or 2776381761 or 2776381762 | -
(3R)-3-Hydroxyhexanoyl-[acyl-carrier-protein]:NADP+ oxidoreductase | NADP + D-3-Hydroxyhexanoyl-[acp] <=> H+ + NADPH + 3-Oxohexanoyl-[acp] | cytosol | 2.3.1.85, 2.3.1.86 | 2776381232 or 2776381414 or 2776381760 or 2776381761 or 2776381762 | -
(3R)-3-Hydroxydecanoyl-[acyl-carrier-protein]:NADP+ oxidoreductase | H+ + NADPH + 3-oxodecanoyl-acp => NADP + (R)-3-Hydroxydecanoyl-[acyl-carrier protein] | cytosol | 2.3.1.85, 2.3.1.86 | 2776381232 or 2776381414 or 2776381760 or 2776381761 or 2776381762 | -
(3R)-3-Hydroxybutanoyl-[acyl-carrier-protein] hydro-lyase | (R)-3-Hydroxydecanoyl-[acyl-carrier protein] <=> H2O + (2E)-Decenoyl-[acp] | cytosol | 2.3.1.85, 2.3.1.86 | 2776381232 or 2776381414 or 2776381760 or 2776381761 or 2776381762 | -
(3R)-3-Hydroxybutanoyl-[acyl-carrier protein]:NADP+ oxidoreductase | NADP + (R)-3-Hydroxybutanoyl-[acyl-carrier protein] <=> H+ + NADPH + Acetoacetyl-ACP | cytosol | 2.3.1.85, 2.3.1.86 | 2776381232 or 2776381414 or 2776381760 or 2776381761 or 2776381762 | -
(3R)-3-Hydroxydodecanoyl-[acyl-carrier-protein]:NADP+ oxidoreductase | NADP + D-3-Hydroxydodecanoyl-[acp] <=> H+ + NADPH + 3-oxododecanoyl-acp | cytosol | 2.3.1.85, 2.3.1.86 | 2776381232 or 2776381414 or 2776381760 or 2776381761 or 2776381762 | -
(3R)-3-Hydroxyoctanoyl-[acyl-carrier-protein]:NADP+ oxidoreductase | NADP + (R)-3-Hydroxyoctanoyl-[acyl-carrier protein] <=> H+ + NADPH + 3-oxooctanoyl-acp | cytosol | 2.3.1.85, 2.3.1.86 | 2776381232 or 2776381414 or 2776381760 or 2776381761 or 2776381762 | -
(3R)-3-Hydroxytetradecanoyl-[acyl-carrier-protein]:NADP+ oxidoreductase | NADP + HMA <=> H+ + NADPH + 3-oxotetradecanoyl-acp | cytosol | 2.3.1.85, 2.3.1.86 | 2776381232 or 2776381414 or 2776381760 or 2776381761 or 2776381762 | -
4-methyl-3-oxo-hexanoyl-ACP:NADP+ oxidoreductase | H+ + NADPH + 4-methyl-3-oxo-hexanoyl-ACP <=> NADP + 4-methyl-3-hydroxy-hexanoyl-ACP | cytosol | 1.1.1.100 | 2776381760 | -
6-methyl-3-oxo-octanoyl-ACP:NADP+ oxidoreductase | H+ + NADPH + 6-methyl-3-oxo-octanoyl-ACP <=> NADP + 6-methyl-3-hydroxy-octanoyl-ACP | cytosol | 1.1.1.100 | 2776381760 | -
8-methyl-3-oxo-decanoyl-ACP:NADP+ oxidoreductase | H+ + NADPH + 8-methyl-3-oxo-decanoyl-ACP <=> NADP + 8-methyl-3-hydroxy-decanoyl-ACP | cytosol | 1.1.1.100 | 2776381760 | -
10-methyl-3-oxo-dodecanoyl-ACP:NADP+ oxidoreductase | H+ + NADPH + 10-methyl-3-oxo-dodecanoyl-ACP <=> NADP + 10-methyl-3-hydroxy-dodecanoyl-ACP | cytosol | 1.1.1.100 | 2776381760 | -
12-methyl-3-oxo-tetra-decanoyl-ACP:NADP+ oxidoreductase | H+ + NADPH + 12-methyl-3-oxo-tetra-decanoyl-ACP <=> NADP + 12-methyl-3-hydroxy-tetra-decanoyl-ACP | cytosol | 1.1.1.100 | 2776381760 | -
14-methyl-3-oxo-hexa-decanoyl-ACP:NADP+ oxidoreductase | H+ + NADPH + 14-methyl-3-oxo-hexa-decanoyl-ACP <=> NADP + 14-methyl-3-hydroxy-hexa-decanoyl-ACP | cytosol | 1.1.1.100 | 2776381760 | -
5-methyl-3-oxo-hexanoyl-ACP:NADP+ oxidoreductase | H+ + NADPH + 5-methyl-3-oxo-hexanoyl-ACP <=> NADP + 5-methyl-3-hydroxy-hexanoyl-ACP | cytosol | 1.1.1.100 | 2776381760 | -
7-methyl-3-oxo-octanoyl-ACP:NADP+ oxidoreductase | H+ + NADPH + 7-methyl-3-oxo-octanoyl-ACP <=> NADP + 7-methyl-3-hydroxy-octanoyl-ACP | cytosol | 1.1.1.100 | 2776381760 | -
9-methyl-3-oxo-decanoyl-ACP:NADP+ oxidoreductase | H+ + NADPH + 9-methyl-3-oxo-decanoyl-ACP <=> NADP + 9-methyl-3-hydroxy-decanoyl-ACP | cytosol | 1.1.1.100 | 2776381760 | -
11-methyl-3-oxo-dodecanoyl-ACP:NADP+ oxidoreductase | H+ + NADPH + 11-methyl-3-oxo-dodecanoyl-ACP <=> NADP + 11-methyl-3-hydroxy-dodecanoyl-ACP | cytosol | 1.1.1.100 | 2776381760 | -
13-methyl-3-oxo-tetra-decanoyl-ACP:NADP+ oxidoreductase | H+ + NADPH + 13-methyl-3-oxo-tetra-decanoyl-ACP <=> NADP + 13-methyl-3-hydroxy-tetra-decanoyl-ACP | cytosol | 1.1.1.100 | 2776381760 | -
15-methyl-3-oxo-hexa-decanoyl-ACP:NADP+ oxidoreductase | H+ + NADPH + 15-methyl-3-oxo-hexa-decanoyl-ACP <=> NADP + 15-methyl-3-hydroxy-hexa-decanoyl-ACP | cytosol | 1.1.1.100 | 2776381760 | -
4-methyl-3-oxo-pentanoyl-ACP:NADP+ oxidoreductase | H+ + NADPH + 4-methyl-3-oxo-pentanoyl-ACP <=> NADP + 4-methyl-3-hydroxy-pentanoyl-ACP | cytosol | 1.1.1.100 | 2776381760 | -
6-methyl-3-oxo-heptanoyl-ACP:NADP+ oxidoreductase | H+ + NADPH + 6-methyl-3-oxo-heptanoyl-ACP <=> NADP + 6-methyl-3-hydroxy-heptanoyl-ACP | cytosol | 1.1.1.100 | 2776381760 | -
8-methyl-3-oxo-nonanoyl-ACP:NADP+ oxidoreductase | H+ + NADPH + 8-methyl-3-oxo-nonanoyl-ACP <=> NADP + 8-methyl-3-hydroxy-nonanoyl-ACP | cytosol | 1.1.1.100 | 2776381760 | -
10-methyl-3-oxo-undecanoyl-ACP:NADP+ oxidoreductase | H+ + NADPH + 10-methyl-3-oxo-undecanoyl-ACP <=> NADP + 10-methyl-3-hydroxy-undecanoyl-ACP | cytosol | 1.1.1.100 | 2776381760 | -
12-methyl-3-oxo-tridecanoyl-ACP:NADP+ oxidoreductase | H+ + NADPH + 12-methyl-3-oxo-tridecanoyl-ACP <=> NADP + 12-methyl-3-hydroxy-tridecanoyl-ACP | cytosol | 1.1.1.100 | 2776381760 | -
14-methyl-3-oxo-pentadecanoyl-ACP:NADP+ oxidoreductase | H+ + NADPH + 14-methyl-3-oxo-pentadecanoyl-ACP <=> NADP + 14-methyl-3-hydroxy-pentadecanoyl-ACP | cytosol | 1.1.1.100 | 2776381760 | -
3-Hydroxyoctodecanoyl-ACP:NADP+ oxidoreductase | H+ + NADPH + 3-Oxooctodecanoyl-ACP <=> NADP + 3-Hydroxyoctodecanoyl-ACP | cytosol | 1.1.1.100 | 2776381760 | -
3-oxoacyl-[acyl-carrier-protein] reductase (n-C12:1) | H+ + NADPH + 3-oxo-cis-dodec-5-enoyl-[acyl-carrier protein] <=> NADP + (R)-3-hydroxy-cis-dodec-5-enoyl-[acyl-carrier protein] | cytosol | 1.1.1.100 | 2776381760 | -
3-oxoacyl-[acyl-carrier-protein] reductase (n-C14:1) | H+ + NADPH + 3-oxo-cis-myristol-7-eoyl-[acyl-carrier protein] <=> NADP + (R)-3-hydroxy-cis-myristol-7-eoyl-[acyl-carrier protein] | cytosol | 1.1.1.100 | 2776381760 | -
3-oxoacyl-[acyl-carrier-protein] reductase (n-C16:1) | H+ + NADPH + 3-oxo-cis-palm-9-eoyl-[acyl-carrier protein] <=> NADP + (R)-3-hydroxy-cis-palm-9-eoyl-[acyl-carrier protein] | cytosol | 1.1.1.100 | 2776381760 | -
3-oxoacyl-[acyl-carrier-protein] reductase (n-C18:0) | H+ + NADPH + 3-Oxooctadecanoyl-[acyl-carrier protein] <=> NADP + R-3-Hydroxyoctadecanoyl-acyl-carrierprotein- | cytosol | 1.1.1.100 | 2776381760 | -
3-oxoacyl-[acyl-carrier-protein] reductase (n-C18:1) | H+ + NADPH + 3-oxo-cis-vacc-11-enoyl-[acyl-carrier protein] <=> NADP + (R)-3-hydroxy-cis-vacc-11-enoyl-[acyl-carrier protein] | cytosol | 1.1.1.100 | 2776381760 | -

Genes: 2776381232, 2776381414, 2776381760, 2776381761, 2776381762

Subsystem: PWY-8427